One subsystem of bit25955-sup-0003-suppdata-s3 (SifIngi/adipic_acid_cell_factory_design), a genome-scale metabolic model of an organism or community that the file does not name: 13 reactions and 11 genes.

1. 2-hydroxybutyrate cotransport with proton
   2-Hydroxybutyrate [extracellular] + H+ [extracellular] ⇌ H+ [cytoplasm] + 2-Hydroxybutyrate [cytoplasm]

2. 2-Hydroxybutyrate:NAD+ oxidoreductase, EC 1.1.1.27
   2-Hydroxybutyrate + NAD+ ⇌ H+ + 2-Oxobutanoate + NADH  (cytoplasm)

3. L-cysteinylglycine dipeptidase
   H2O + Cys-Gly ⇌ Glycine + L-Cysteine  (cytoplasm)
   Genes: CTRG_06046

4. L-Cysteine hydrogensulfide lyase (pyruvate-forming), EC 4.4.1.1
   H2O + L-Cysteine → Pyruvate + Ammonium + Hydrogen sulfide  (cytoplasm)
   Genes: CTRG_03091

5. cysteine synthase, EC 2.5.1.47
   Hydrogen sulfide + O-Acetyl-L-serine → H+ + Acetate + L-Cysteine  (cytoplasm)
   Genes: CTRG_02772 or CTRG_04980

6. cysteine oxidase, EC 1.13.11.20
   O2 + L-Cysteine → 2 H+ + 3-Sulfino-L-alanine  (cytoplasm)
   Genes: CTRG_05906

7. O-succinylhomoserine lyase (H2S), EC 2.5.1.48
   Hydrogen sulfide + O-Succinyl-L-homoserine ⇌ H+ + L-Homocysteine + Succinate  (cytoplasm)
   Genes: CTRG_04348

8. sulfite reductase (NADPH2), EC 1.8.1.2
   3 H2O + 3 NADP+ + Hydrogen sulfide ⇌ 5 H+ + 3 NADPH + Sulfite  (cytoplasm)
   Genes: CTRG_01925

9. sulfate adenylyltransferase, EC 2.7.7.4
   H+ + ATP + Sulfate → Diphosphate + Adenosine 5'-phosphosulfate  (cytoplasm)
   Genes: CTRG_03661

10. adenylyl-sulfate kinase, EC 2.7.1.25
   ATP + Adenosine 5'-phosphosulfate → H+ + ADP + 3'-Phosphoadenylyl sulfate  (cytoplasm)
   Genes: CTRG_05262

11. phosphoadenylyl-sulfate reductase (thioredoxin), EC 1.8.4.8
   3'-Phosphoadenylyl sulfate + Reduced thioredoxin → 2 H+ + Adenosine 3',5'-bisphosphate + Sulfite + Oxidized thioredoxin  (cytoplasm)
   Genes: CTRG_03759

12. 3',5'-bisphosphate nucleotidase, EC 3.1.3.7
   H2O + Adenosine 3',5'-bisphosphate → Phosphate + AMP  (cytoplasm)
   Genes: CTRG_02963

13. serine O-acetyltransferase
   Acetyl-CoA + L-Serine ⇌ CoA + O-Acetyl-L-serine  (cytoplasm)

Subsystem: Cysteine Metabolism